Pathway: Aminoacyl-tRNA biosynthesis - Lysinibacillus sp. OF-1
KEGG pathway lyo00970
Organism: Lysinibacillus sp. OF-1 (Prokaryotes > Bacteria > Bacilli > Lysinibacillus)
Genes are placed on KEGG's reference pathway by orthology. The organism may not use every step.
Only part of this genome's gene assignments is listed here.
Class: Genetic Information Processing > Translation

## Reactions
L-Tyrosine => L-Tyrosyl-tRNA(Tyr). ATP + L-Tyrosine + tRNA(Tyr) <=> AMP + Diphosphate + L-Tyrosyl-tRNA(Tyr) (R02918, EC 6.1.1.1). Catalysed by tyrosyl-tRNA synthetase: tyrS (NV349_14295), tyrS (NV349_17115).
L-Arginine => L-Arginyl-tRNA(Arg). ATP + L-Arginine + tRNA(Arg) <=> AMP + Diphosphate + L-Arginyl-tRNA(Arg) (R03646, EC 6.1.1.19). Catalysed by arginyl-tRNA synthetase: argS (NV349_02640), argS (NV349_10820).
L-Asparagine => L-Asparaginyl-tRNA(Asn). ATP + L-Asparagine + tRNA(Asn) <=> AMP + Diphosphate + L-Asparaginyl-tRNA(Asn) (R03648, EC 6.1.1.22). Catalysed by asparaginyl-tRNA synthetase: asnS (NV349_07645).
L-Asparaginyl-tRNA(Asn) => L-Aspartyl-tRNA(Asn). L-Asparaginyl-tRNA(Asn) + L-Glutamate + Orthophosphate + ADP <=> L-Aspartyl-tRNA(Asn) + L-Glutamine + ATP + H2O (R04212, EC 6.3.5.6). Catalysed by aspartyl-tRNA(Asn)/glutamyl-tRNA(Gln) amidotransferase subunit A: gatA (NV349_20050); aspartyl-tRNA(Asn)/glutamyl-tRNA(Gln) amidotransferase subunit B: gatB (NV349_20045); aspartyl-tRNA(Asn)/glutamyl-tRNA(Gln) amidotransferase subunit C: gatC (NV349_20055).
L-Cysteine => L-Cysteinyl-tRNA(Cys). ATP + L-Cysteine + tRNA(Cys) <=> AMP + Diphosphate + L-Cysteinyl-tRNA(Cys) (R03650, EC 6.1.1.16). Catalysed by cysteinyl-tRNA synthetase: cysS (NV349_22450).
L-Glutamate => L-Glutamyl-tRNA(Gln). ATP + L-Glutamate + tRNA(Gln) <=> AMP + Diphosphate + L-Glutamyl-tRNA(Gln) (R03651, EC 6.1.1.24). Catalysed by nondiscriminating glutamyl-tRNA synthetase: gltX (NV349_22460).
Glutaminyl-tRNA => L-Glutamyl-tRNA(Gln). Glutaminyl-tRNA + L-Glutamate + Orthophosphate + ADP <=> L-Glutamyl-tRNA(Gln) + L-Glutamine + ATP + H2O (R03905, EC 6.3.5.7). Catalysed by aspartyl-tRNA(Asn)/glutamyl-tRNA(Gln) amidotransferase subunit A: gatA; aspartyl-tRNA(Asn)/glutamyl-tRNA(Gln) amidotransferase subunit B: gatB; aspartyl-tRNA(Asn)/glutamyl-tRNA(Gln) amidotransferase subunit C: gatC.
L-Histidine => L-Histidyl-tRNA(His). ATP + L-Histidine + tRNA(His) <=> AMP + Diphosphate + L-Histidyl-tRNA(His) (R03655, EC 6.1.1.21). Catalysed by histidyl-tRNA synthetase: hisS (NV349_15630).
L-Isoleucine => L-Isoleucyl-tRNA(Ile). ATP + L-Isoleucine + tRNA(Ile) <=> AMP + Diphosphate + L-Isoleucyl-tRNA(Ile) (R03656, EC 6.1.1.5). Catalysed by isoleucyl-tRNA synthetase: ileS (NV349_04650), ileS (NV349_11715).
L-Leucine => L-Leucyl-tRNA. ATP + L-Leucine + tRNA(Leu) <=> AMP + Diphosphate + L-Leucyl-tRNA (R03657, EC 6.1.1.4). Catalysed by leucyl-tRNA synthetase: leuS (NV349_17375).
L-Lysine => L-Lysyl-tRNA. ATP + L-Lysine + tRNA(Lys) <=> AMP + Diphosphate + L-Lysyl-tRNA (R03658, EC 6.1.1.6). Catalysed by lysyl-tRNA synthetase, class II: lysS (NV349_00535).
L-Methionine => L-Methionyl-tRNA. ATP + L-Methionine + tRNA(Met) <=> AMP + Diphosphate + L-Methionyl-tRNA (R03659, EC 6.1.1.10). Catalysed by methionyl-tRNA synthetase: metG (NV349_00310), metG (NV349_21350).
L-Methionyl-tRNA + 10-Formyltetrahydrofolate <=> Tetrahydrofolate + N-Formylmethionyl-tRNA (R03940, EC 2.1.2.9). Catalysed by methionyl-tRNA formyltransferase: fmt (NV349_04825).
L-Phenylalanine => L-Phenylalanyl-tRNA(Phe). ATP + L-Phenylalanine + tRNA(Phe) <=> AMP + Diphosphate + L-Phenylalanyl-tRNA(Phe) (R03660, EC 6.1.1.20). Catalysed by phenylalanyl-tRNA synthetase alpha chain: pheS (NV349_16610); phenylalanyl-tRNA synthetase beta chain: pheT (NV349_16605).
L-Serine => L-Seryl-tRNA(Ser). ATP + L-Serine + tRNA(Ser) <=> AMP + Diphosphate + L-Seryl-tRNA(Ser) (R03662, EC 6.1.1.11). Catalysed by seryl-tRNA synthetase: serS (NV349_00120).
L-Threonine => L-Threonyl-tRNA(Thr). ATP + L-Threonine + tRNA(Thr) <=> AMP + Diphosphate + L-Threonyl-tRNA(Thr) (R03663, EC 6.1.1.3). Catalysed by threonyl-tRNA synthetase: thrS (NV349_10250), thrS (NV349_16835).
L-Tryptophan => L-Tryptophanyl-tRNA(Trp). ATP + L-Tryptophan + tRNA(Trp) <=> AMP + Diphosphate + L-Tryptophanyl-tRNA(Trp) (R03664, EC 6.1.1.2). Catalysed by tryptophanyl-tRNA synthetase: trpS (NV349_03535).
L-Valine => L-Valyl-tRNA(Val). ATP + L-Valine + tRNA(Val) <=> AMP + Diphosphate + L-Valyl-tRNA(Val) (R03665, EC 6.1.1.9). Catalysed by valyl-tRNA synthetase: NV349_16190.
L-Aspartate => L-Aspartyl-tRNA(Asp). tRNA(Asp) + L-Aspartate + ATP <=> L-Aspartyl-tRNA(Asp) + Diphosphate + AMP (R05577, EC 6.1.1.12). Catalysed by aspartyl-tRNA synthetase: aspS (NV349_15625).
L-Glutamate => L-Glutamyl-tRNA(Glu). tRNA(Glu) + L-Glutamate + ATP <=> L-Glutamyl-tRNA(Glu) + Diphosphate + AMP (R05578, EC 6.1.1.24). Catalysed by nondiscriminating glutamyl-tRNA synthetase: gltX.
L-Serine => L-Seryl-tRNA(Sec). ATP + L-Serine + tRNA(Sec) <=> AMP + Diphosphate + L-Seryl-tRNA(Sec) (R08218, EC 6.1.1.11). Catalysed by seryl-tRNA synthetase: serS.

## Other genes on the map
NV349_19500: tRNA-Asp [K14221]
NV349_19455: tRNA-Cys [K14222]
NV349_01285: tRNA-Ile [K14227]
NV349_17730: tRNA-Ile [K14227]
NV349_01230: tRNA-Tyr [K14236]
